Phenylalanine, tyrosine and tryptophan biosynthesis in an organism or community that the file does not name
Subsystem of bin18_SPAdes_re-assembly_contigs.fa_assembly.RAST.mdl (vicru93/Community-scale-metabolic-modelling-in-AD), a genome-scale metabolic model of an organism or community that the file does not name. It holds 17 reactions and 36 genes.
The model file names no subsystems; reactions are grouped by the subsystem or pathway that their identifiers have in BiGG, VMH, KEGG or MetaCyc, so a group may be only a fragment of its pathway.

reaction | equation | compartment | EC | gene rule | PMID
rxn01739_c0: ATP:shikimate 3-phosphotransferase | ATP + Shikimate -> ADP + H+ + 3-phosphoshikimate | cytosol | 2.7.1.71 | bin18_SPAdes_re-assembly_contigs.fa_assembly.RAST.CDS.669 and bin18_SPAdes_re-assembly_contigs.fa_assembly.RAST.CDS.669_mRNA | -
rxn02476_c0: Phosphoenolpyruvate:3-phosphoshikimate 5-O-(1-carboxyvinyl)-transferase | Phosphoenolpyruvate + 3-phosphoshikimate <-> Phosphate + 5-O--1-Carboxyvinyl-3-phosphoshikimate | cytosol | 2.5.1.19 | bin18_SPAdes_re-assembly_contigs.fa_assembly.RAST.CDS.1266_mRNA and bin18_SPAdes_re-assembly_contigs.fa_assembly.RAST.CDS.1266 | -
rxn01255_c0: 5-O-(1-Carboxyvinyl)-3-phosphoshikimate phosphate-lyase (chorismate-forming) | 5-O--1-Carboxyvinyl-3-phosphoshikimate -> Phosphate + Chorismate | cytosol | 4.2.3.5 | bin18_SPAdes_re-assembly_contigs.fa_assembly.RAST.CDS.709_mRNA and bin18_SPAdes_re-assembly_contigs.fa_assembly.RAST.CDS.709 and bin18_SPAdes_re-assembly_contigs.fa_assembly.RAST.CDS.1908 and bin18_SPAdes_re-assembly_contigs.fa_assembly.RAST.CDS.1908_mRNA | -
rxn00727_c0: Chorismate pyruvate-lyase (amino-accepting) | L-Glutamine + Chorismate -> Pyruvate + L-Glutamate + H+ + Anthranilate | cytosol | 4.1.3.27 | bin18_SPAdes_re-assembly_contigs.fa_assembly.RAST.CDS.1986_mRNA and bin18_SPAdes_re-assembly_contigs.fa_assembly.RAST.CDS.1986 and bin18_SPAdes_re-assembly_contigs.fa_assembly.RAST.CDS.1987 | -
rxn00791_c0: N-(5-Phospho-D-ribosyl)anthranilate:pyrophosphate phosphoribosyl-transferase | Anthranilate + PRPP -> PPi + H+ + N-5-phosphoribosyl-anthranilate | cytosol | 2.4.2.18 | bin18_SPAdes_re-assembly_contigs.fa_assembly.RAST.CDS.834_mRNA and bin18_SPAdes_re-assembly_contigs.fa_assembly.RAST.CDS.834 | -
rxn02508_c0: N-(5-Phospho-beta-D-ribosyl)anthranilate ketol-isomerase | N-5-phosphoribosyl-anthranilate <-> 1-(2-carboxyphenylamino)-1-deoxyribulose 5-phosphate | cytosol | 5.3.1.24 | bin18_SPAdes_re-assembly_contigs.fa_assembly.RAST.CDS.832_mRNA and bin18_SPAdes_re-assembly_contigs.fa_assembly.RAST.CDS.832 | -
rxn02507_c0: 1-(2-Carboxyphenylamino)-1-deoxy-D-ribulose-5-phosphate carboxy-lyase(cyclizing) | H+ + 1-(2-carboxyphenylamino)-1-deoxyribulose 5-phosphate -> H2O + CO2 + Indoleglycerol phosphate | cytosol | 4.1.1.48 | bin18_SPAdes_re-assembly_contigs.fa_assembly.RAST.CDS.833_mRNA and bin18_SPAdes_re-assembly_contigs.fa_assembly.RAST.CDS.833 | -
rxn01682_c0: (1S,2R)-1-C-(indol-3-yl)glycerol 3-phosphate D-glyceraldehyde-3-phosphate-lyase | Indoleglycerol phosphate <-> Glyceraldehyde3-phosphate + indol | cytosol | 4.2.1.20, 4.1.2.8 | bin18_SPAdes_re-assembly_contigs.fa_assembly.RAST.CDS.1633_mRNA and bin18_SPAdes_re-assembly_contigs.fa_assembly.RAST.CDS.1635_mRNA and bin18_SPAdes_re-assembly_contigs.fa_assembly.RAST.CDS.1635 and bin18_SPAdes_re-assembly_contigs.fa_assembly.RAST.CDS.1633 | -
rxn00474_c0: L-serine hydro-lyase (adding indole; L-tryptophan-forming) | L-Serine + indol -> H2O + L-Tryptophan | cytosol | 4.2.1.20, 4.2.1.122 | bin18_SPAdes_re-assembly_contigs.fa_assembly.RAST.CDS.1633_mRNA and bin18_SPAdes_re-assembly_contigs.fa_assembly.RAST.CDS.1635_mRNA and bin18_SPAdes_re-assembly_contigs.fa_assembly.RAST.CDS.1635 and bin18_SPAdes_re-assembly_contigs.fa_assembly.RAST.CDS.1633 | -
rxn00726_c0: chorismate pyruvate-lyase (amino-accepting; anthranilate-forming) | NH3 + Chorismate -> H2O + Pyruvate + H+ + Anthranilate | cytosol | 4.1.3.27 | bin18_SPAdes_re-assembly_contigs.fa_assembly.RAST.CDS.1986_mRNA and bin18_SPAdes_re-assembly_contigs.fa_assembly.RAST.CDS.1986 and bin18_SPAdes_re-assembly_contigs.fa_assembly.RAST.CDS.1987 | -
rxn01256_c0: Chorismate pyruvatemutase | Chorismate -> Prephenate | cytosol | 5.4.99.5 | - | -
rxn01268_c0: Prephenate:NAD+ oxidoreductase(decarboxylating) | NAD + Prephenate -> NADH + CO2 + p-hydroxyphenylpyruvate | cytosol | 1.3.1.12 | bin18_SPAdes_re-assembly_contigs.fa_assembly.RAST.CDS.1266_mRNA and bin18_SPAdes_re-assembly_contigs.fa_assembly.RAST.CDS.1266 | -
rxn01000_c0: prephenate hydro-lyase (decarboxylating; phenylpyruvate-forming) | H+ + Prephenate -> H2O + CO2 + Phenylpyruvate | cytosol | 4.2.1.51, 4.2.1.91 | - | -
rxn01740_c0: Shikimate:NADP+ 3-oxidoreductase | NADP + Shikimate <-> NADPH + H+ + 3-Dehydroshikimate | cytosol | 1.1.1.282, 1.1.1.25 | bin18_SPAdes_re-assembly_contigs.fa_assembly.RAST.CDS.1730 and bin18_SPAdes_re-assembly_contigs.fa_assembly.RAST.CDS.115 and bin18_SPAdes_re-assembly_contigs.fa_assembly.RAST.CDS.1730_mRNA | -
rxn01332_c0: Phosphoenolpyruvate:D-erythrose-4-phosphate C-(1-carboxyvinyl)transferase (phosphate hydrolysing, 2-carboxy-2-oxoethyl-forming) | H2O + Phosphoenolpyruvate + D-Erythrose4-phosphate -> Phosphate + DAHP | cytosol | 4.1.2.15, 2.5.1.54 | bin18_SPAdes_re-assembly_contigs.fa_assembly.RAST.CDS.831 and bin18_SPAdes_re-assembly_contigs.fa_assembly.RAST.CDS.831_mRNA and bin18_SPAdes_re-assembly_contigs.fa_assembly.RAST.CDS.1636_mRNA and bin18_SPAdes_re-assembly_contigs.fa_assembly.RAST.CDS.2198 and bin18_SPAdes_re-assembly_contigs.fa_assembly.RAST.CDS.2198_mRNA and bin18_SPAdes_re-assembly_contigs.fa_assembly.RAST.CDS.106_mRNA and bin18_SPAdes_re-assembly_contigs.fa_assembly.RAST.CDS.1636 and bin18_SPAdes_re-assembly_contigs.fa_assembly.RAST.CDS.106 | -
rxn02212_c0: 2-Dehydro-3-deoxy-D-arabino-heptonate 7-phosphate phosphate-lyase (cyclyzing) | DAHP -> Phosphate + 5-Dehydroquinate | cytosol | 4.2.3.4 | bin18_SPAdes_re-assembly_contigs.fa_assembly.RAST.CDS.116 and bin18_SPAdes_re-assembly_contigs.fa_assembly.RAST.CDS.1788 and bin18_SPAdes_re-assembly_contigs.fa_assembly.RAST.CDS.1788_mRNA and bin18_SPAdes_re-assembly_contigs.fa_assembly.RAST.CDS.116_mRNA | -
rxn02213_c0: 3-Dehydroquinate hydro-lyase | 5-Dehydroquinate -> H2O + 3-Dehydroshikimate | cytosol | 4.2.1.10 | bin18_SPAdes_re-assembly_contigs.fa_assembly.RAST.CDS.115 | -